A KEGG organism pathway
Organism: Helicobacter pylori OK310 (Prokaryotes > Bacteria > Campylobacterota > Helicobacter)
Genes are placed on KEGG's reference pathway by orthology. The organism may not use every step.

Reaction sequence 1:
Step 1: Acetyl-[acyl-carrier protein] + Malonyl-[acyl-carrier protein] => Acetoacetyl-[acp]. Acetyl-[acyl-carrier protein] + Malonyl-[acyl-carrier protein] <=> Acetoacetyl-[acp] + CO2 + Acyl-carrier protein (R04355, EC 2.3.1.179). Catalysed by 3-oxoacyl-[acyl-carrier-protein] synthase II: fabB (HPOK310_0777).
Step 2: Acetoacetyl-[acp] => (3R)-3-Hydroxybutanoyl-[acyl-carrier protein]. (3R)-3-Hydroxybutanoyl-[acyl-carrier protein] + NADP+ <=> Acetoacetyl-[acp] + NADPH + H+ (R04533, EC 1.1.1.100). Catalysed by 3-oxoacyl-[acyl-carrier protein] reductase: fabG (HPOK310_0775).
Step 3: (3R)-3-Hydroxybutanoyl-[acyl-carrier protein] => But-2-enoyl-[acyl-carrier protein]. (3R)-3-Hydroxybutanoyl-[acyl-carrier protein] <=> But-2-enoyl-[acyl-carrier protein] + H2O (R04428, EC 4.2.1.59). Catalysed by 3-hydroxyacyl-[acyl-carrier-protein] dehydratase: fabZ (HPOK310_0028).
Step 4: But-2-enoyl-[acyl-carrier protein] => Butyryl-[acp]. Butyryl-[acp] + NAD+ <=> But-2-enoyl-[acyl-carrier protein] + NADH + H+ (R04429, EC 1.3.1.9). Catalysed by enoyl-[acyl-carrier protein] reductase I: fabI (HPOK310_0200). Alternatively: Butyryl-[acp] + NADP+ <=> But-2-enoyl-[acyl-carrier protein] + NADPH + H+ (R04430, EC 1.3.1.10). Catalysed by enoyl-[acyl-carrier protein] reductase I: fabI.
Step 5: Butyryl-[acp] + Malonyl-[acyl-carrier protein] => 3-Oxohexanoyl-[acp]. Butyryl-[acp] + Malonyl-[acyl-carrier protein] <=> 3-Oxohexanoyl-[acp] + CO2 + Acyl-carrier protein (R04952, EC 2.3.1.179). Catalysed by 3-oxoacyl-[acyl-carrier-protein] synthase II: fabB.
Step 6: 3-Oxohexanoyl-[acp] => (3R)-3-Hydroxyhexanoyl-[acyl-carrier protein]. (3R)-3-Hydroxyhexanoyl-[acyl-carrier protein] + NADP+ <=> 3-Oxohexanoyl-[acp] + NADPH + H+ (R04953, EC 1.1.1.100). Catalysed by 3-oxoacyl-[acyl-carrier protein] reductase: fabG.
Step 7: (3R)-3-Hydroxyhexanoyl-[acyl-carrier protein] => trans-Hex-2-enoyl-[acp]. (3R)-3-Hydroxyhexanoyl-[acyl-carrier protein] <=> trans-Hex-2-enoyl-[acp] + H2O (R04954, EC 4.2.1.59). Catalysed by 3-hydroxyacyl-[acyl-carrier-protein] dehydratase: fabZ.
Step 8: trans-Hex-2-enoyl-[acp] => Hexanoyl-[acp]. Hexanoyl-[acp] + NAD+ <=> trans-Hex-2-enoyl-[acp] + NADH + H+ (R04955, EC 1.3.1.9). Catalysed by enoyl-[acyl-carrier protein] reductase I: fabI. Alternatively: Hexanoyl-[acp] + NADP+ <=> trans-Hex-2-enoyl-[acp] + NADPH + H+ (R04956, EC 1.3.1.10). Catalysed by enoyl-[acyl-carrier protein] reductase I: fabI.
Step 9: Hexanoyl-[acp] + Malonyl-[acyl-carrier protein] => 3-Oxooctanoyl-[acp]. Hexanoyl-[acp] + Malonyl-[acyl-carrier protein] <=> 3-Oxooctanoyl-[acp] + CO2 + Acyl-carrier protein (R04957, EC 2.3.1.179). Catalysed by 3-oxoacyl-[acyl-carrier-protein] synthase II: fabB.
Step 10: 3-Oxooctanoyl-[acp] => (3R)-3-Hydroxyoctanoyl-[acyl-carrier protein]. (3R)-3-Hydroxyoctanoyl-[acyl-carrier protein] + NADP+ <=> 3-Oxooctanoyl-[acp] + NADPH + H+ (R04536, EC 1.1.1.100). Catalysed by 3-oxoacyl-[acyl-carrier protein] reductase: fabG.
Step 11: (3R)-3-Hydroxyoctanoyl-[acyl-carrier protein] => trans-Oct-2-enoyl-[acp]. (3R)-3-Hydroxyoctanoyl-[acyl-carrier protein] <=> trans-Oct-2-enoyl-[acp] + H2O (R04537, EC 4.2.1.59). Catalysed by 3-hydroxyacyl-[acyl-carrier-protein] dehydratase: fabZ.
Step 12: trans-Oct-2-enoyl-[acp] => Octanoyl-[acp]. Octanoyl-[acp] + NAD+ <=> trans-Oct-2-enoyl-[acp] + NADH + H+ (R04958, EC 1.3.1.9). Catalysed by enoyl-[acyl-carrier protein] reductase I: fabI. Alternatively: Octanoyl-[acp] + NADP+ <=> trans-Oct-2-enoyl-[acp] + NADPH + H+ (R04959, EC 1.3.1.10). Catalysed by enoyl-[acyl-carrier protein] reductase I: fabI.
Step 13: Octanoyl-[acp] + Malonyl-[acyl-carrier protein] => 3-Oxodecanoyl-[acp]. Octanoyl-[acp] + Malonyl-[acyl-carrier protein] <=> 3-Oxodecanoyl-[acp] + CO2 + Acyl-carrier protein (R04960, EC 2.3.1.179). Catalysed by 3-oxoacyl-[acyl-carrier-protein] synthase II: fabB.
Step 14: 3-Oxodecanoyl-[acp] => (3R)-3-Hydroxydecanoyl-[acyl-carrier protein]. (3R)-3-Hydroxydecanoyl-[acyl-carrier protein] + NADP+ <=> 3-Oxodecanoyl-[acp] + NADPH (R04534, EC 1.1.1.100). Catalysed by 3-oxoacyl-[acyl-carrier protein] reductase: fabG.
Step 15: (3R)-3-Hydroxydecanoyl-[acyl-carrier protein] => trans-Dec-2-enoyl-[acp]. (3R)-3-Hydroxydecanoyl-[acyl-carrier protein] <=> trans-Dec-2-enoyl-[acp] + H2O (R04535, EC 4.2.1.59). Catalysed by 3-hydroxyacyl-[acyl-carrier-protein] dehydratase: fabZ.
Step 16: trans-Dec-2-enoyl-[acp] => Decanoyl-[acp]. Decanoyl-[acp] + NAD+ <=> trans-Dec-2-enoyl-[acp] + NADH + H+ (R04961, EC 1.3.1.9). Catalysed by enoyl-[acyl-carrier protein] reductase I: fabI. Alternatively: Decanoyl-[acp] + NADP+ <=> trans-Dec-2-enoyl-[acp] + NADPH + H+ (R04962, EC 1.3.1.10). Catalysed by enoyl-[acyl-carrier protein] reductase I: fabI.
Step 17: Decanoyl-[acp] + Malonyl-[acyl-carrier protein] => 3-Oxododecanoyl-[acp]. Decanoyl-[acp] + Malonyl-[acyl-carrier protein] <=> 3-Oxododecanoyl-[acp] + CO2 + Acyl-carrier protein (R04963, EC 2.3.1.179). Catalysed by 3-oxoacyl-[acyl-carrier-protein] synthase II: fabB.
Step 18: 3-Oxododecanoyl-[acp] => (3R)-3-Hydroxydodecanoyl-[acyl-carrier protein]. (3R)-3-Hydroxydodecanoyl-[acyl-carrier protein] + NADP+ <=> 3-Oxododecanoyl-[acp] + NADPH + H+ (R04964, EC 1.1.1.100). Catalysed by 3-oxoacyl-[acyl-carrier protein] reductase: fabG.
Step 19: (3R)-3-Hydroxydodecanoyl-[acyl-carrier protein] => trans-Dodec-2-enoyl-[acp]. (3R)-3-Hydroxydodecanoyl-[acyl-carrier protein] <=> trans-Dodec-2-enoyl-[acp] + H2O (R04965, EC 4.2.1.59). Catalysed by 3-hydroxyacyl-[acyl-carrier-protein] dehydratase: fabZ.
Step 20: trans-Dodec-2-enoyl-[acp] => Dodecanoyl-[acyl-carrier protein]. Dodecanoyl-[acyl-carrier protein] + NAD+ <=> trans-Dodec-2-enoyl-[acp] + NADH + H+ (R04724, EC 1.3.1.9). Catalysed by enoyl-[acyl-carrier protein] reductase I: fabI. Alternatively: Dodecanoyl-[acyl-carrier protein] + NADP+ <=> trans-Dodec-2-enoyl-[acp] + NADPH + H+ (R04725, EC 1.3.1.10). Catalysed by enoyl-[acyl-carrier protein] reductase I: fabI.
Step 21: Dodecanoyl-[acyl-carrier protein] + Malonyl-[acyl-carrier protein] => 3-Oxotetradecanoyl-[acp]. Dodecanoyl-[acyl-carrier protein] + Malonyl-[acyl-carrier protein] <=> 3-Oxotetradecanoyl-[acp] + CO2 + Acyl-carrier protein (R04726, EC 2.3.1.179). Catalysed by 3-oxoacyl-[acyl-carrier-protein] synthase II: fabB.
Step 22: 3-Oxotetradecanoyl-[acp] => (3R)-3-Hydroxytetradecanoyl-[acyl-carrier protein]. (3R)-3-Hydroxytetradecanoyl-[acyl-carrier protein] + NADP+ <=> 3-Oxotetradecanoyl-[acp] + NADPH + H+ (R04566, EC 1.1.1.100). Catalysed by 3-oxoacyl-[acyl-carrier protein] reductase: fabG.
Step 23: (3R)-3-Hydroxytetradecanoyl-[acyl-carrier protein] => trans-Tetradec-2-enoyl-[acp]. (3R)-3-Hydroxytetradecanoyl-[acyl-carrier protein] <=> trans-Tetradec-2-enoyl-[acp] + H2O (R04568, EC 4.2.1.59). Catalysed by 3-hydroxyacyl-[acyl-carrier-protein] dehydratase: fabZ.
Step 24: trans-Tetradec-2-enoyl-[acp] => Tetradecanoyl-[acp]. Tetradecanoyl-[acp] + NAD+ <=> trans-Tetradec-2-enoyl-[acp] + NADH + H+ (R04966, EC 1.3.1.9). Catalysed by enoyl-[acyl-carrier protein] reductase I: fabI. Alternatively: Tetradecanoyl-[acp] + NADP+ <=> trans-Tetradec-2-enoyl-[acp] + NADPH + H+ (R04967, EC 1.3.1.10). Catalysed by enoyl-[acyl-carrier protein] reductase I: fabI.
Step 25: Tetradecanoyl-[acp] + Malonyl-[acyl-carrier protein] => 3-Oxohexadecanoyl-[acp]. Tetradecanoyl-[acp] + Malonyl-[acyl-carrier protein] <=> 3-Oxohexadecanoyl-[acp] + CO2 + Acyl-carrier protein (R04968, EC 2.3.1.179). Catalysed by 3-oxoacyl-[acyl-carrier-protein] synthase II: fabB.
Step 26: 3-Oxohexadecanoyl-[acp] => (3R)-3-Hydroxypalmitoyl-[acyl-carrier protein]. (3R)-3-Hydroxypalmitoyl-[acyl-carrier protein] + NADP+ <=> 3-Oxohexadecanoyl-[acp] + NADPH + H+ (R04543, EC 1.1.1.100). Catalysed by 3-oxoacyl-[acyl-carrier protein] reductase: fabG.
Step 27: (3R)-3-Hydroxypalmitoyl-[acyl-carrier protein] => trans-Hexadec-2-enoyl-[acp]. (3R)-3-Hydroxypalmitoyl-[acyl-carrier protein] <=> trans-Hexadec-2-enoyl-[acp] + H2O (R04544, EC 4.2.1.59). Catalysed by 3-hydroxyacyl-[acyl-carrier-protein] dehydratase: fabZ.
Step 28: trans-Hexadec-2-enoyl-[acp] => Hexadecanoyl-[acp]. Hexadecanoyl-[acp] + NAD+ <=> trans-Hexadec-2-enoyl-[acp] + NADH + H+ (R04969, EC 1.3.1.9). Catalysed by enoyl-[acyl-carrier protein] reductase I: fabI. Alternatively: Hexadecanoyl-[acp] + NADP+ <=> trans-Hexadec-2-enoyl-[acp] + NADPH + H+ (R04970, EC 1.3.1.10). Catalysed by enoyl-[acyl-carrier protein] reductase I: fabI.

Reaction sequence 2 (genes listed for only part of it):
Step 1: Acetyl-CoA => Malonyl-CoA. ATP + Acetyl-CoA + HCO3- <=> ADP + Orthophosphate + Malonyl-CoA (R00742, EC 6.4.1.2). Catalysed by acetyl-CoA carboxylase, biotin carboxylase subunit: accC (HPOK310_0982); acetyl-CoA carboxylase carboxyl transferase subunit alpha: accA (HPOK310_0778); acetyl-CoA carboxylase carboxyl transferase subunit beta: accD (HPOK310_0900); acetyl-CoA carboxylase biotin carboxyl carrier protein: accB (HPOK310_0981).
Step 2: Malonyl-CoA => Malonyl-[acyl-carrier protein]. Malonyl-CoA + Acyl-carrier protein <=> CoA + Malonyl-[acyl-carrier protein] (R01626, EC 2.3.1.39). Catalysed by [acyl-carrier-protein] S-malonyltransferase: fabD (HPOK310_0103).
Step 3: From the substrate of step 1: Acetyl-CoA => Acetyl-[acyl-carrier protein]. Reaction R01624. No gene is listed for this step.
Step 4: Acetyl-[acyl-carrier protein] + Malonyl-[acyl-carrier protein] => Acetoacetyl-[acp]. Reaction R04355 (fabB), as in step 1 of reaction sequence 1.
* Alternative to steps 3-4: Acetyl-CoA + Malonyl-[acyl-carrier protein] => Acetoacetyl-[acp]. Acetyl-CoA + Malonyl-[acyl-carrier protein] <=> Acetoacetyl-[acp] + CoA + CO2 (R10707, EC 2.3.1.180). Catalysed by 3-oxoacyl-[acyl-carrier-protein] synthase III: fabH (HPOK310_0207).

Further reactions:
* 3-Oxohexanoyl-CoA <=> Butanoyl-CoA + Acetyl-CoA. Acetyl-CoA + Butanoyl-CoA <=> CoA + 3-Oxohexanoyl-CoA (R01177, EC 2.3.1.9). Catalysed by acetyl-CoA C-acetyltransferase: thl (HPOK310_0680).
* Acetoacetyl-CoA <=> Acetyl-CoA. 2 Acetyl-CoA <=> CoA + Acetoacetyl-CoA (R00238, EC 2.3.1.9). Catalysed by acetyl-CoA C-acetyltransferase: thl.
* Hexadecanoyl-[acp] => 3-Oxostearoyl-[acp]. Hexadecanoyl-[acp] + Malonyl-[acyl-carrier protein] <=> 3-Oxostearoyl-[acp] + Acyl-carrier protein + CO2 (R07762, EC 2.3.1.179). Catalysed by 3-oxoacyl-[acyl-carrier-protein] synthase II: fabB.
* 3-Oxostearoyl-[acp] => (3R)-3-Hydroxyoctadecanoyl-[acyl-carrier protein]. 3-Oxostearoyl-[acp] + NADPH + H+ <=> (3R)-3-Hydroxyoctadecanoyl-[acyl-carrier protein] + NADP+ (R07763, EC 1.1.1.100). Catalysed by 3-oxoacyl-[acyl-carrier protein] reductase: fabG.
* (3R)-3-Hydroxyoctadecanoyl-[acyl-carrier protein] => (2E)-Octadecenoyl-[acp]. (3R)-3-Hydroxyoctadecanoyl-[acyl-carrier protein] <=> (2E)-Octadecenoyl-[acp] + H2O (R07764, EC 2.3.1.-, 4.2.1.-). Catalysed by 3-hydroxyacyl-[acyl-carrier-protein] dehydratase: fabZ.
* (2E)-Octadecenoyl-[acp] => Octadecanoyl-[acyl-carrier protein]. (2E)-Octadecenoyl-[acp] + NADH + H+ <=> Octadecanoyl-[acyl-carrier protein] + NAD+ (R07765, EC 1.3.1.9). Catalysed by enoyl-[acyl-carrier protein] reductase I: fabI.

Name of this pathway: Fatty acid metabolism - Helicobacter pylori OK310
KEGG pathway hpyl01212
Class: Pathway map

Modules complete in this genome:
* Fatty acid biosynthesis, initiation (M00082)
* Fatty acid biosynthesis, elongation (M00083)
